One subsystem of output_orthofinder_from_UTI89 (PaulineGHG/aucomana), a genome-scale metabolic model of an organism or community that the file does not name: 5 reactions and 6 genes.

1. penicillin-binding protein 1A
   2 ditrans,octacis-undecaprenyldiphospho-N-acetyl-(N-acetylglucosaminyl)muramoyl-L-alanyl-γ-D-isoglutaminyl-N-(β-D-asparaginyl)-L-lysyl-D-alanyl-D-alanine → H+ + a peptidoglycan dimer (E. faeciums) + di-trans,octa-cis-undecaprenyl diphosphate  (cytosol)
   Genes: LF82_1390

2. hypothetical protein
   2 a peptidoglycan dimer (E. faeciums) + H+ → a peptidoglycan tetramer with a D,D cross-link (Enterococcus faecium) + D-alanine  (cytosol)
   Genes: (LF82_0429) or (LF82_0430) or (LF82_0431)

3. phospho-N-acetylmuramoyl-pentapeptide- transferase
   UDP-N-acetyl-α-D-muramoyl-L-alanyl-γ-D-glutamyl-L-lysyl-D-alanyl-D-alanine + di-trans,octa-cis-undecaprenyl phosphate ⇌ undecaprenyl-diphospho-N-acetylmuramoyl-L-alanyl-γ-D-glutamyl-L-lysyl- D-alanyl-D-alanine + UMP  (cytosol)
   Genes: LF82_1388

4. UDP-N-acetylglucosamine--N-acetylmuramyl- (pentapeptide) pyrophosphoryl-undecaprenol N-acetylglucosamine transferase
   undecaprenyl-diphospho-N-acetylmuramoyl-L-alanyl-γ-D-glutamyl-L-lysyl- D-alanyl-D-alanine + UDP-N-acetyl-α-D-glucosamine → H+ + ditrans,octacis-undecaprenyldiphospho-N-acetyl-(N-acetyl-β-D-glucosaminyl)muramoyl-L-alanyl-γ-D-glutamyl-L-lysyl-D-alanyl-D-alanine + UDP  (cytosol)
   Genes: LF82_1421

5. penicillin-binding protein 1A
   a peptidoglycan with (L-alanyl-γ-D-glutamyl-L-lysyl-D-alanyl-D-alanine) pentapeptide + ditrans,octacis-undecaprenyldiphospho-N-acetyl-(N-acetyl-β-D-glucosaminyl)muramoyl-L-alanyl-γ-D-glutamyl-L-lysyl-D-alanyl-D-alanine → di-trans,octa-cis-undecaprenyl diphosphate + a peptidoglycan with (L-alanyl-γ-D-glutamyl-L-lysyl-D-alanyl-D-alanine) pentapeptide  (cytosol)
   Genes: LF82_1390

Subsystem: peptidoglycan biosynthesis IV (Enterococcus faecium)